Pathway: One carbon pool by folate - Streptococcus anginosus C1051
KEGG pathway sang00670
Organism: Streptococcus anginosus C1051 (Prokaryotes > Bacteria > Bacilli > Streptococcus)
Projected from a reference pathway through KEGG orthologs, so not all of it need apply to this organism.
Class: Metabolism > Metabolism of cofactors and vitamins

[C1-unit interconversion, prokaryotes (module M00140, complete in this genome)]
1) Tetrahydrofolate <=> 5,10-Methylenetetrahydrofolate. 5,10-Methylenetetrahydrofolate + Glycine + H2O <=> Tetrahydrofolate + L-Serine (R00945, EC 2.1.2.1). Catalysed by glycine hydroxymethyltransferase: glyA (SAIN_0937).
2) 5,10-Methylenetetrahydrofolate <=> 5,10-Methenyltetrahydrofolate. 5,10-Methylenetetrahydrofolate + NADP+ <=> 5,10-Methenyltetrahydrofolate + NADPH (R01220, EC 1.5.1.5). Catalysed by methylenetetrahydrofolate dehydrogenase (NADP+) / methenyltetrahydrofolate cyclohydrolase: folD (SAIN_1309).
3) 5,10-Methenyltetrahydrofolate <=> 10-Formyltetrahydrofolate. 5,10-Methenyltetrahydrofolate + H2O <=> 10-Formyltetrahydrofolate + H+ (R01655, EC 3.5.4.9). Catalysed by methylenetetrahydrofolate dehydrogenase (NADP+) / methenyltetrahydrofolate cyclohydrolase: folD.
4) 10-Formyltetrahydrofolate <=> Tetrahydrofolate. Tetrahydrofolate + Formate + ATP <=> ADP + Orthophosphate + 10-Formyltetrahydrofolate (R00943, EC 6.3.4.3). Catalysed by formate--tetrahydrofolate ligase: fhs (SAIN_1086).

[Further reactions]
- L-Methionine => S-Adenosyl-L-methionine. Orthophosphate + Diphosphate + S-Adenosyl-L-methionine <=> ATP + L-Methionine + H2O (R00177, EC 2.5.1.6). Catalysed by S-adenosylmethionine synthetase: metK (SAIN_0874).
- 5,10-Methylenetetrahydrofolate <=> Dihydrofolate. dUMP + 5,10-Methylenetetrahydrofolate <=> Dihydrofolate + dTMP (R02101, EC 2.1.1.45). Catalysed by thymidylate synthase: thyA (SAIN_0764).
- Dihydrofolate <=> Tetrahydrofolate. Tetrahydrofolate + NAD+ <=> Dihydrofolate + NADH + H+ (R00936, EC 1.5.1.3). Catalysed by dihydrofolate reductase: folA (SAIN_0765).
- Dihydrofolate <=> Tetrahydrofolate. Tetrahydrofolate + NADP+ <=> Dihydrofolate + NADPH + H+ (R00939, EC 1.5.1.3). Catalysed by dihydrofolate reductase: folA.
- 5,10-Methylenetetrahydrofolate => 5-Methyltetrahydrofolate. 5-Methyltetrahydrofolate + NAD+ <=> 5,10-Methylenetetrahydrofolate + NADH + H+ (R07168, EC 1.5.1.54). Catalysed by methylenetetrahydrofolate reductase (NADH): metF (SAIN_1560).
- 5,10-Methenyltetrahydrofolate => Tetrahydrofolate. 5'-Phosphoribosylglycinamide + 5,10-Methenyltetrahydrofolate + H2O <=> 5'-Phosphoribosyl-N-formylglycinamide + Tetrahydrofolate (R04326, EC 2.1.2.2). Catalysed by phosphoribosylglycinamide formyltransferase 1: purN (SAIN_0049).
- 10-Formyltetrahydrofolate <=> Tetrahydrofolate. 10-Formyltetrahydrofolate + 5'-Phosphoribosylglycinamide <=> Tetrahydrofolate + 5'-Phosphoribosyl-N-formylglycinamide (R04325, EC 2.1.2.2). Catalysed by phosphoribosylglycinamide formyltransferase 1: purN.
- 10-Formyltetrahydrofolate <=> Tetrahydrofolate. 10-Formyltetrahydrofolate + 1-(5'-Phosphoribosyl)-5-amino-4-imidazolecarboxamide <=> Tetrahydrofolate + 1-(5'-Phosphoribosyl)-5-formamido-4-imidazolecarboxamide (R04560, EC 2.1.2.3). Catalysed by phosphoribosylaminoimidazolecarboxamide formyltransferase / IMP cyclohydrolase: purH (SAIN_0050).
- Folate => Tetrahydrofolate. Tetrahydrofolate + 2 NAD+ <=> Folate + 2 NADH + 2 H+ (R00937, EC 1.5.1.3). Catalysed by dihydrofolate reductase: folA.
- Folate => Tetrahydrofolate. Tetrahydrofolate + 2 NADP+ <=> Folate + 2 NADPH + 2 H+ (R00940, EC 1.5.1.3). Catalysed by dihydrofolate reductase: folA.
- Folate <=> Dihydrofolate. Dihydrofolate + NAD+ <=> Folate + NADH + H+ (R02235, EC 1.5.1.3). Catalysed by dihydrofolate reductase: folA.
- Folate <=> Dihydrofolate. Dihydrofolate + NADP+ <=> Folate + NADPH + H+ (R02236, EC 1.5.1.3). Catalysed by dihydrofolate reductase: folA.

[Other genes on the map]
- acoL (SAIN_0948): dihydrolipoamide dehydrogenase [K00382; EC 1.8.1.4]

[Modules complete in this genome]
- C1-unit interconversion, prokaryotes (M00140)
